One subsystem of Model Exported from COBRA Toolbox (emilpaulitz/PCM), a genome-scale metabolic model of an organism or community that the file does not name: 14 reactions and 8 genes.

reaction | equation | compartment | EC | gene rule | PMID
6-Phosphogluconolactonase | H2O, water + Glucono-delta-lactone-6-phosphate → H+, proton + 6-Phospho-D-gluconate | chloroplast | 3.1.1.31 | ATTul_0_5G31020 | -
ATP:D-fructose-6-phosphate 1-phosphotransferase | Adenosine 5-triphosphate + H+, proton + D-Fructose 6-phosphate → Adenosine 5-diphosphate + Fructose 1,6-bisphosphate | chloroplast | 2.7.1.11 | ATTul_0_2G22310 | -
ATP:2-deoxy-D-ribose 5-phosphotransferase | Adenosine 5-diphosphate + 2-Deoxy-D-ribose 5-phosphate → Adenosine 5-triphosphate + H+, proton + Deoxyribose | chloroplast | - | ATTul_0_1G25930 | -
ATP:D-fructose-6-phosphate 1-phosphotransferase | Adenosine 5-triphosphate + H+, proton + D-Fructose 6-phosphate → Adenosine 5-diphosphate + Fructose 1,6-bisphosphate | chloroplast | 2.7.1.11 | ATTul_0_5G59900 | -
ATP:D-gluconate 6-phosphotransferase | Adenosine 5-triphosphate + D-Gluconic acid → Adenosine 5-diphosphate + 2 H+, proton + 6-Phospho-D-gluconate | chloroplast | - | - | -
D-Ribose 1,5-phosphomutase (reversible) | 2 H+, proton + D-Ribose 5-phosphate → alpha-D-Ribose 1-phosphate | chloroplast | - | ATTul_0_5G50380 | -
D-Ribose 1,5-phosphomutase | alpha-D-Ribose 1-phosphate → 2 H+, proton + D-Ribose 5-phosphate | chloroplast | - | ATTul_0_5G50380 | -
beta-D-glucose:NAD+ 1-oxoreductase | beta-D-Glucose + NAD+ → NADH + H+, proton + D-Glucono-1,5-lactone | chloroplast | - | ATTul_0_1G32550 | -
D-glucono-1,5-lactone lactonohydrolase | H2O, water + D-Glucono-1,5-lactone → D-Gluconic acid | chloroplast | - | - | -
beta-D-glucose:NAD+ 1-oxoreductase | beta-D-Glucose + NAD+ → NADH + H+, proton + D-Glucono-1,5-lactone | chloroplast | - | ATTul_0_5G20820 | -
beta-D-glucose:NAD+ 1-oxoreductase | beta-D-Glucose + NAD+ → NADH + H+, proton + D-Glucono-1,5-lactone | chloroplast | - | ATTul_0_5G35850 | -
beta-D-glucose:NADP+ 1-oxoreductase | NADP+ + beta-D-Glucose → NADPH + H+, proton + D-Glucono-1,5-lactone | chloroplast | - | ATTul_0_1G32550 | -
beta-D-glucose:NADP+ 1-oxoreductase | NADP+ + beta-D-Glucose → NADPH + H+, proton + D-Glucono-1,5-lactone | chloroplast | - | ATTul_0_5G20820 | -
beta-D-glucose:NADP+ 1-oxoreductase | NADP+ + beta-D-Glucose → NADPH + H+, proton + D-Glucono-1,5-lactone | chloroplast | - | ATTul_0_5G35850 | -

Genes: ATTul_0_5G31020, ATTul_0_2G22310, ATTul_0_5G59900, ATTul_0_5G50380, ATTul_0_1G32550, ATTul_0_5G20820, ATTul_0_5G35850, ATTul_0_1G25930

Subsystem: Pentose phosphate pathway